GCA_900637515.1 (dienerlab/2026_strain_course): formate assimilation into 5,10-methylenetetrahydrofolate
Organism: an organism or community that the file does not name
3 reactions and 2 genes.

reaction | equation | compartment | EC | gene rule | PMID
Formate:tetrahydrofolate ligase (ADP-forming) | ATP + Formate + Tetrahydrofolate => Phosphate + ADP + 10-Formyltetrahydrofolate | cytosol | 6.3.4.3 | LR134375_1_507 | -
5,10-Methenyltetrahydrofolate 5-hydrolase(decyclizing) | H2O + 5-10-Methenyltetrahydrofolate <=> H+ + 10-Formyltetrahydrofolate | cytosol | 3.5.4.9 | LR134375_1_1570 | -
5,10-methylenetetrahydrofolate:NADP+ oxidoreductase | NADP + 5-10-Methylenetetrahydrofolate <=> NADPH + 5-10-Methenyltetrahydrofolate | cytosol | 1.5.1.5 | LR134375_1_1570 | -

Genes: LR134375_1_507, LR134375_1_1570